Transport in an organism or community that the file does not name (part 5 of 5)
Subsystem of bigModelv3.8b (SandraCastilloPriego/CarveFungi), a genome-scale metabolic model of an organism or community that the file does not name. It holds 1213 reactions.
The model file names no subsystems; reactions are grouped by the subsystem or pathway that their identifiers have in BiGG, VMH, KEGG or MetaCyc, so a group may be only a fragment of its pathway.

reaction | equation | compartment | EC | gene rule | PMID
Artificial reaction unti the complete pathway is there. | (9Z,12Z)-hexadecadienoyl-CoA [cytosol] <-> (9Z,12Z)-hexadecadienoyl-CoA [extracellular] | several | - | - | -
Artificial reaction unti the complete pathway is there. | (9Z,12Z)-hexadecadienoate [cytosol] -> (9Z,12Z)-hexadecadienoate [peroxisome] | several | - | - | -
carnitne shuttle transport of (9Z,12Z)-hexadecadienoy | (9Z,12Z)-hexadecadienoyl-carnitine [cytosol] -> (9Z,12Z)-hexadecadienoyl-carnitine [mitochondrion] | several | - | - | -
(4Z)-Octenoyl-CoA transport | (4Z)-Octenoyl-carnitine [cytosol] <-> (4Z)-Octenoyl-carnitine [mitochondrion] | several | - | - | -
N-acetyl-L-glutamate 5-semialdehyde transport | N-acetyl-L-glutamate 5-semialdehyde [cytosol] <-> N-acetyl-L-glutamate 5-semialdehyde [mitochondrion] | several | - | - | -
4-chlorophenylacetonitrile export | 4-chlorophenylacetate [cytosol] <-> 4-chlorophenylacetate [extracellular] | several | - | - | -
pheme_c transport | ferroheme b [cytosol] <-> ferroheme b [mitochondrion] | several | - | - | -
L-piperazate export | (3S)-1,2-diazinane-3-carboxylate [cytosol] <-> (3S)-1,2-diazinane-3-carboxylate [extracellular] | several | - | - | -
UDP-alpha-D-xylose export | UDP-alpha-D-xylose [cytosol] <-> UDP-alpha-D-xylose [extracellular] | several | - | - | -
Hydrogen transport | H+ [lipid particle] <-> H+ [cytosol] | several | - | - | -
UDP-L-rhamnose export | UDP-L-rhamnose [cytosol] <-> UDP-L-rhamnose [extracellular] | several | - | - | -
(13S)-hydroperoxy-(9Z,11E,15Z)-octadecatrienoate export | (8E,10R,12Z)-10-hydroxyoctadeca-8,12-dienoate [cytosol] <-> (8E,10R,12Z)-10-hydroxyoctadeca-8,12-dienoate [extracellular] | several | - | - | -
ethylnitronate export | ethylnitronate [cytosol] <-> ethylnitronate [extracellular] | several | - | - | -
ergosteryl 3-beta-D-glucoside export | ergosteryl 3-beta-D-glucoside [cytosol] <-> ergosteryl 3-beta-D-glucoside [extracellular] | several | - | - | -
carnosine export | carnosine [cytosol] <-> carnosine [extracellular] | several | - | - | -
ethyl (2S)-lactate export | ethyl (2S)-lactate [cytosol] <-> ethyl (2S)-lactate [extracellular] | several | - | - | -
ethyl (2R)-lactate export | ethyl (2R)-lactate [cytosol] <-> ethyl (2R)-lactate [extracellular] | several | - | - | -
diethyl succinate export | diethyl succinate [cytosol] <-> diethyl succinate [extracellular] | several | - | - | -
monoethyl succinate export | monoethyl succinate [cytosol] <-> monoethyl succinate [extracellular] | several | - | - | -
ethyl benzoate export | ethyl benzoate [cytosol] <-> ethyl benzoate [extracellular] | several | - | - | -
ethyl pyruvate export | ethyl pyruvate [cytosol] <-> ethyl pyruvate [extracellular] | several | - | - | -
ethyl 2-methylbutyrate export | ethyl 2-methylbutyrate [cytosol] <-> ethyl 2-methylbutyrate [extracellular] | several | - | - | -
N-acetyl-D-phenylalanine export | N-acetyl-D-phenylalanine [cytosol] <-> N-acetyl-D-phenylalanine [extracellular] | several | - | - | -
anserine export | anserine [cytosol] <-> anserine [extracellular] | several | - | - | -
4-nitrophenol export | 4-nitrophenol [cytosol] <-> 4-nitrophenol [extracellular] | several | - | - | -
cardiolipin SLIME rxn | cardiolipin(2-) [mitochondrion] -> 1.3519 cardiolipin backbone [cytosol] + 1.02169 chain [cytosol] | several | - | - | -
N-acetylputrescinium(1+) transprot | N-acetylputrescinium(1+) [cytosol] <-> N-acetylputrescinium(1+) [peroxisome] | several | - | - | -
Decenoyl-CoA trasnport | 3Z-decenoic acid [peroxisome] <-> 3Z-decenoic acid [cytosol] | several | - | - | -
(3E)-dodecenoyl-CoA trasnport | (E)-3-dodecenoic acid [peroxisome] <-> (E)-3-dodecenoic acid [cytosol] | several | - | - | -
(2E)-3-methylbutenoyl-CoA trasnport | (E)-2-methylbut-2-enoic acid [mitochondrion] <-> (E)-2-methylbut-2-enoic acid [cytosol] | several | - | - | -
octadecan-1-ol transport | octadecan-1-ol [cytosol] <-> octadecan-1-ol [endoplasmic reticulum] | several | - | - | -
L-cysteinylglycine zwitterion transport | L-cysteinylglycine zwitterion [cytosol] <-> L-cysteinylglycine zwitterion [endoplasmic reticulum] | several | - | - | -
hexadecanal transport | hexadecanal [cytosol] <-> hexadecanal [endoplasmic reticulum] | several | - | - | -
hexadecenal transport | hexadecenal [cytosol] <-> hexadecenal [endoplasmic reticulum] | several | - | - | -
O-phosphonatoethanaminium(1-) transport | O-phosphonatoethanaminium(1-) [cytosol] <-> O-phosphonatoethanaminium(1-) [endoplasmic reticulum] | several | - | - | -
palmitate transport | palmitate [cytosol] <-> palmitate [endoplasmic reticulum] | several | - | - | -
hexadecan-1-ol transport | hexadecan-1-ol [cytosol] <-> hexadecan-1-ol [peroxisome] | several | - | - | -
hexadecan-1-ol transport | hexadecan-1-ol [cytosol] <-> hexadecan-1-ol [endoplasmic reticulum] | several | - | - | -
3-dehydrosphinganinium(1+) transport | 3-dehydrosphinganinium(1+) [cytosol] <-> 3-dehydrosphinganinium(1+) [endoplasmic reticulum] | several | - | - | -
(9Z,12Z)-linoleate transport | (9Z,12Z)-linoleate [cytosol] <-> (9Z,12Z)-linoleate [endoplasmic reticulum] | several | - | - | -
7-dehydrodesmosterol transport | 7-dehydrodesmosterol [cytosol] <-> 7-dehydrodesmosterol [endoplasmic reticulum] | several | - | - | -
desmosterol transport | desmosterol [cytosol] <-> desmosterol [endoplasmic reticulum] | several | - | - | -
all-trans-octaprenyl diphosphate(3-) transport | all-trans-octaprenyl diphosphate(3-) [cytosol] <-> all-trans-octaprenyl diphosphate(3-) [mitochondrion] | several | - | - | -
di,trans poly-cis-polyprenyl diphosphate transport | di,trans poly-cis-polyprenyl diphosphate [cytosol] <-> di,trans poly-cis-polyprenyl diphosphate [endoplasmic reticulum] | several | - | - | -
UDP-D-glucose(2-) transport | UDP-D-glucose(2-) [cytosol] <-> UDP-D-glucose(2-) [endoplasmic reticulum] | several | - | - | -
GDP-alpha-D-mannose(2-) transport | GDP-alpha-D-mannose(2-) [cytosol] <-> GDP-alpha-D-mannose(2-) [endoplasmic reticulum] | several | - | - | -
putrescine transport | putrescine [cytosol] <-> putrescine [peroxisome] | several | - | - | -
2-monoglyceride transport | 2-monoglyceride [cytosol] <-> 2-monoglyceride [mitochondrion] | several | - | - | -
2-acyl-sn-glycero-3-phosphocholine(1+) transport | 2-acyl-sn-glycero-3-phosphocholine(1+) [cytosol] <-> 2-acyl-sn-glycero-3-phosphocholine(1+) [mitochondrion] | several | - | - | -
sn-glycerol 3-phosphate(2-) transport | sn-glycerol 3-phosphate(2-) [cytosol] <-> sn-glycerol 3-phosphate(2-) [endoplasmic reticulum] | several | - | - | -
2-monoglyceride transport | 2-monoglyceride [cytosol] <-> 2-monoglyceride [endoplasmic reticulum] | several | - | - | -
phenylacetaldehyde transport | phenylacetaldehyde [cytosol] <-> phenylacetaldehyde [peroxisome] | several | - | - | -
(4-hydroxyphenyl)acetaldehyde transport | (4-hydroxyphenyl)acetaldehyde [cytosol] <-> (4-hydroxyphenyl)acetaldehyde [peroxisome] | several | - | - | -
methylglyoxal transport | methylglyoxal [cytosol] <-> methylglyoxal [peroxisome] | several | - | - | -
4-acetamidobutanal transport | 4-acetamidobutanal [cytosol] <-> 4-acetamidobutanal [peroxisome] | several | - | - | -
all-trans-nonaprenyl diphosphate transport | all-trans-nonaprenyl diphosphate [cytosol] <-> all-trans-nonaprenyl diphosphate [mitochondrion] | several | - | - | -
D-threonine transport | D-threonine [cytosol] <-> D-threonine [mitochondrion] | several | - | - | -
cyclic pyranopterin phosphate transport | cyclic pyranopterin phosphate [cytosol] <-> cyclic pyranopterin phosphate [mitochondrion] | several | - | - | -
3-aminopropanal transport | 3-aminopropanal [cytosol] <-> 3-aminopropanal [mitochondrion] | several | - | - | -
3-aminopropanal transport | 3-aminopropanal [cytosol] <-> 3-aminopropanal [peroxisome] | several | - | - | -
(R)-3-hydroxybutyrate transport | (R)-3-hydroxybutyrate [cytosol] <-> (R)-3-hydroxybutyrate [mitochondrion] | several | - | - | -
1-chloro-2,4-dinitrobenzene transport | 1-chloro-2,4-dinitrobenzene [cytosol] <-> 1-chloro-2,4-dinitrobenzene [endoplasmic reticulum] | several | - | - | -
1-chloro-2,4-dinitrobenzene transport | 1-chloro-2,4-dinitrobenzene [cytosol] <-> 1-chloro-2,4-dinitrobenzene [peroxisome] | several | - | - | -
geranyl diphosphate(3-) transport | geranyl diphosphate(3-) [cytosol] <-> geranyl diphosphate(3-) [peroxisome] | several | - | - | -
dimethylallyl diphosphate transport | dimethylallyl diphosphate [cytosol] <-> dimethylallyl diphosphate [peroxisome] | several | - | - | -
1-acyl-sn-glycerol 3-phosphate transport | 1-acyl-sn-glycerol 3-phosphate [cytosol] <-> 1-acyl-sn-glycerol 3-phosphate [mitochondrion] | several | - | - | -
1-acylglycerol transport | 1-acylglycerol [cytosol] <-> 1-acylglycerol [mitochondrion] | several | - | - | -
indole-3-acetate transport | indole-3-acetate [cytosol] <-> indole-3-acetate [endoplasmic reticulum] | several | - | - | -
trimethylamine N-oxide transport | trimethylamine N-oxide [cytosol] <-> trimethylamine N-oxide [endoplasmic reticulum] | several | - | - | -
indol-3-ylacetaldehyde transport | indol-3-ylacetaldehyde [cytosol] <-> indol-3-ylacetaldehyde [mitochondrion] | several | - | - | -
indole-3-acetate transport | indole-3-acetate [cytosol] <-> indole-3-acetate [mitochondrion] | several | - | - | -
(E)-3-phenyl-3-hydroxy-propanoic acid transport | (E)-3-phenyl-3-hydroxy-propanoic acid [cytosol] <-> (E)-3-phenyl-3-hydroxy-propanoic acid [mitochondrion] | several | - | - | -
(E)-3-phenyl-3-keto-propanoic acid transport | (E)-3-phenyl-3-keto-propanoic acid [cytosol] <-> (E)-3-phenyl-3-keto-propanoic acid [mitochondrion] | several | - | - | -
sulfite transport | sulfite [cytosol] <-> sulfite [peroxisome] | several | - | - | -
4-trimethylammoniobutanal transport | 4-trimethylammoniobutanal [cytosol] <-> 4-trimethylammoniobutanal [peroxisome] | several | - | - | -
retinal transport | All-trans-Retinal [cytosol] <-> All-trans-Retinal [peroxisome] | several | - | - | -
all-trans-retinol transport | all-trans-retinol [cytosol] <-> all-trans-retinol [peroxisome] | several | - | - | -
4-acetamidobutanoate transport | 4-acetamidobutanoate [cytosol] <-> 4-acetamidobutanoate [mitochondrion] | several | - | - | -
4-acetamidobutanal transport | 4-acetamidobutanal [cytosol] <-> 4-acetamidobutanal [mitochondrion] | several | - | - | -
2-methylbutan-1-ol transport | 2-methylbutan-1-ol [cytosol] <-> 2-methylbutan-1-ol [mitochondrion] | several | - | - | -
2-Methylbutanal transport | 2-Methylbutanal [cytosol] <-> 2-Methylbutanal [mitochondrion] | several | - | - | -
ferrocytochrome b5 transport | ferrocytochrome b5 [cytosol] <-> ferrocytochrome b5 [mitochondrion] | several | - | - | -
ferrocytochrome b5 transport | ferrocytochrome b5 [cytosol] <-> ferrocytochrome b5 [endoplasmic reticulum] | several | - | - | -
dodecanoyl-CoA transport | dodecanoyl-CoA [cytosol] <-> dodecanoyl-CoA [endoplasmic reticulum] | several | - | - | -
isobutanol transport | isobutanol [cytosol] <-> isobutanol [mitochondrion] | several | - | - | -
2-methylpropanal transport | 2-methylpropanal [cytosol] <-> 2-methylpropanal [mitochondrion] | several | - | - | -
dUDP(3-) transport | dUDP(3-) [cytosol] <-> dUDP(3-) [mitochondrion] | several | - | - | -
imidazole acetaldehyde transport | imidazole acetaldehyde [cytosol] <-> imidazole acetaldehyde [mitochondrion] | several | - | - | -
imidazol-4-ylacetate transport | imidazol-4-ylacetate [cytosol] <-> imidazol-4-ylacetate [mitochondrion] | several | - | - | -
tridecanoyl-CoA transport | tridecanoyl-CoA [cytosol] <-> tridecanoyl-CoA [endoplasmic reticulum] | several | - | - | -
tridecanoate transport | tridecanoate [cytosol] <-> tridecanoate [endoplasmic reticulum] | several | - | - | -
N,N-dimethylaniline N-oxide transport | N,N-dimethylaniline N-oxide [cytosol] <-> N,N-dimethylaniline N-oxide [endoplasmic reticulum] | several | - | - | -
N,N-dimethylaniline transport | N,N-dimethylaniline [cytosol] <-> N,N-dimethylaniline [endoplasmic reticulum] | several | - | - | -
5,6-dihydrouracil transport | 5,6-dihydrouracil [cytosol] <-> 5,6-dihydrouracil [nucleus] | several | - | - | -
3-(carbamoylamino)propanoate transport | 3-(carbamoylamino)propanoate [cytosol] <-> 3-(carbamoylamino)propanoate [nucleus] | several | - | - | -
3-methylthiopropanal transport | 3-methylthiopropanal [cytosol] <-> 3-methylthiopropanal [mitochondrion] | several | - | - | -
methionol transport | methionol [cytosol] <-> methionol [mitochondrion] | several | - | - | -
1D-myo-Inositol 1,3,4,5,6-pentakisphosphate transport | 1D-myo-Inositol 1,3,4,5,6-pentakisphosphate [cytosol] <-> 1D-myo-Inositol 1,3,4,5,6-pentakisphosphate [nucleus] | several | - | - | -
1D-myo-inositol 1,4-bisphosphate(4-) transport | 1D-myo-inositol 1,4-bisphosphate(4-) [cytosol] <-> 1D-myo-inositol 1,4-bisphosphate(4-) [nucleus] | several | - | - | -
1,5-bisdiphosphoinositol-1D-myo-inositol (1,2,3,6)tetrakisphosphate(14-) transport | 1,5-bisdiphosphoinositol-1D-myo-inositol (1,2,3,6)tetrakisphosphate(14-) [cytosol] <-> 1,5-bisdiphosphoinositol-1D-myo-inositol (1,2,3,6)tetrakisphosphate(14-) [nucleus] | several | - | - | -
5,6-bisdiphosphoinositol-1D-myoinositol (1,2,3,4)tetrakisphosphate(14-) transport | 5,6-bisdiphosphoinositol-1D-myoinositol (1,2,3,4)tetrakisphosphate(14-) [cytosol] <-> 5,6-bisdiphosphoinositol-1D-myoinositol (1,2,3,4)tetrakisphosphate(14-) [nucleus] | several | - | - | -
octan-1-ol transport | octan-1-ol [cytosol] <-> octan-1-ol [mitochondrion] | several | - | - | -
octanal transport | octanal [cytosol] <-> octanal [mitochondrion] | several | - | - | -
allantoin transport | allantoin [cytosol] <-> allantoin [mitochondrion] | several | - | - | -
allantoin transport | allantoin [cytosol] <-> allantoin [peroxisome] | several | - | - | -
D-glyceraldehyde transport | D-glyceraldehyde [cytosol] <-> D-glyceraldehyde [mitochondrion] | several | - | - | -
D-glycerate transport | D-glycerate [cytosol] <-> D-glycerate [mitochondrion] | several | - | - | -
retinal transport | All-trans-Retinal [cytosol] <-> All-trans-Retinal [mitochondrion] | several | - | - | -
all-trans-retinol transport | all-trans-retinol [cytosol] <-> all-trans-retinol [mitochondrion] | several | - | - | -
5,6-dihydrouracil transport | 5,6-dihydrouracil [cytosol] <-> 5,6-dihydrouracil [endoplasmic reticulum] | several | - | - | -
3-(carbamoylamino)propanoate transport | 3-(carbamoylamino)propanoate [cytosol] <-> 3-(carbamoylamino)propanoate [endoplasmic reticulum] | several | - | - | -
L-kynurenine transport | L-kynurenine [cytosol] <-> L-kynurenine [mitochondrion] | several | - | - | -
3-hydroxy-L-kynurenine transport | 3-hydroxy-L-kynurenine [cytosol] <-> 3-hydroxy-L-kynurenine [mitochondrion] | several | - | - | -
L-fuconate transport | L-fuconate [cytosol] <-> L-fuconate [mitochondrion] | several | - | - | -
2-dehydro-3-deoxy-L-fuconate transport | 2-dehydro-3-deoxy-L-fuconate [cytosol] <-> 2-dehydro-3-deoxy-L-fuconate [mitochondrion] | several | - | - | -
(4-hydroxyphenyl)acetaldehyde transport | (4-hydroxyphenyl)acetaldehyde [cytosol] <-> (4-hydroxyphenyl)acetaldehyde [mitochondrion] | several | - | - | -
(4-hydroxyphenyl)acetate transport | (4-hydroxyphenyl)acetate [cytosol] <-> (4-hydroxyphenyl)acetate [mitochondrion] | several | - | - | -
cerotate transport | cerotate [cytosol] <-> cerotate [endoplasmic reticulum] | several | - | - | -
arachidate transport | arachidate [cytosol] <-> arachidate [peroxisome] | several | - | - | -
benzaldehyde transport | benzaldehyde [cytosol] <-> benzaldehyde [mitochondrion] | several | - | - | -
phenylacetaldehyde transport | phenylacetaldehyde [cytosol] <-> phenylacetaldehyde [mitochondrion] | several | - | - | -
phenylacetate transport | phenylacetate [cytosol] <-> phenylacetate [mitochondrion] | several | - | - | -
2,5-dioxopentanoate transport | 2,5-dioxopentanoate [cytosol] <-> 2,5-dioxopentanoate [mitochondrion] | several | - | - | -
CDP-choline(1-) transport | CDP-choline(1-) [cytosol] <-> CDP-choline(1-) [nucleus] | several | - | - | -
CDP-choline(1-) transport | CDP-choline(1-) [cytosol] <-> CDP-choline(1-) [endoplasmic reticulum] | several | - | - | -
dodecanoate transport | dodecanoate [cytosol] <-> dodecanoate [endoplasmic reticulum] | several | - | - | -
(2E)-2-methylbutenoyl-CoA transport | 2-methylbutyrate [mitochondrion] <-> 2-methylbutyrate [cytosol] | several | - | - | -
2-methylbutyrate export | 2-methylbutyrate [cytosol] + H+ [cytosol] <-> 2-methylbutyrate [extracellular] + H+ [extracellular] | several | - | - | -
(2E)-2-methylbutenoyl-CoA transport | 2-methylbutyrate [peroxisome] <-> 2-methylbutyrate [cytosol] | several | - | - | -
(2E,4Z)-tetradecadienoyl-CoA transport | 2E,4E-tetradecadienoic acid [peroxisome] <-> 2E,4E-tetradecadienoic acid [cytosol] | several | - | - | -
(2E,4Z)-tetradecadienoyl-CoA transport | 2E,4E-tetradecadienoic acid [mitochondrion] <-> 2E,4E-tetradecadienoic acid [cytosol] | several | - | - | -
(2E,4Z,8Z)-tetradecatrienoyl-CoA transport | tetradecatrienoic acid [peroxisome] <-> tetradecatrienoic acid [cytosol] | several | - | - | -
(2E,4Z,8Z)-tetradecatrienoyl-CoA export | tetradecatrienoic acid [cytosol] <-> tetradecatrienoic acid [extracellular] | several | - | - | -
(2E,4Z,8Z)-tetradecatrienoyl-CoA transport | tetradecatrienoic acid [mitochondrion] <-> tetradecatrienoic acid [cytosol] | several | - | - | -
ammonioacetone transport | ammonioacetone [cytosol] <-> ammonioacetone [mitochondrion] | several | - | - | -
ammonioacetone transport | ammonioacetone [cytosol] <-> ammonioacetone [peroxisome] | several | - | - | -
nitric oxide transport | nitric oxide [cytosol] <-> nitric oxide [mitochondrion] | several | - | - | -
L-citrulline zwitterion transport | L-citrulline zwitterion [cytosol] <-> L-citrulline zwitterion [mitochondrion] | several | - | - | -
6-oxohexanoate(1-) transport | 6-oxohexanoate(1-) [cytosol] <-> 6-oxohexanoate(1-) [mitochondrion] | several | - | - | -
L-gamma-glutamyl phosphate(2-) transport | L-gamma-glutamyl phosphate(2-) [cytosol] <-> L-gamma-glutamyl phosphate(2-) [mitochondrion] | several | - | - | -
pyridoxine 5'-phosphate(2-) transport | pyridoxine 5'-phosphate(2-) [cytosol] <-> pyridoxine 5'-phosphate(2-) [mitochondrion] | several | - | - | -
pyridoxal 5'-phosphate(2-) transport | pyridoxal 5'-phosphate(2-) [cytosol] <-> pyridoxal 5'-phosphate(2-) [mitochondrion] | several | - | - | -
pyridoxamine 5'-phosphate(1-) transport | pyridoxamine 5'-phosphate(1-) [cytosol] <-> pyridoxamine 5'-phosphate(1-) [mitochondrion] | several | - | - | -
L-saccharopinate transport | L-saccharopinate [cytosol] <-> L-saccharopinate [mitochondrion] | several | - | - | -
L-saccharopinate transport | L-saccharopinate [cytosol] <-> L-saccharopinate [peroxisome] | several | - | - | -
L-2-aminoadipate 6-semialdehyde transport | L-2-aminoadipate 6-semialdehyde [cytosol] <-> L-2-aminoadipate 6-semialdehyde [mitochondrion] | several | - | - | -
2-oxo-3-sulfanylpropanoate transport | 2-oxo-3-sulfanylpropanoate [cytosol] <-> 2-oxo-3-sulfanylpropanoate [mitochondrion] | several | - | - | -
O-acetyl-L-serine zwitterion transport | O-acetyl-L-serine zwitterion [cytosol] <-> O-acetyl-L-serine zwitterion [mitochondrion] | several | - | - | -
docosaprenyl diphosphate transport | docosaprenyl diphosphate [cytosol] <-> docosaprenyl diphosphate [mitochondrion] | several | - | - | -
3-sulfinopyruvate transport | 3-sulfinopyruvate [cytosol] <-> 3-sulfinopyruvate [mitochondrion] | several | - | - | -
L-phenylalanine zwitterion transport | L-phenylalanine zwitterion [mitochondrion] + H+ [mitochondrion] -> L-phenylalanine zwitterion [cytosol] + H+ [cytosol] | several | - | - | -
3-(4-hydroxyphenyl)pyruvate export | 3-(4-hydroxyphenyl)pyruvate [cytosol] <-> 3-(4-hydroxyphenyl)pyruvate [extracellular] | several | - | - | -
S-adenosyl-4-methylthio-2-oxobutanoate transport | S-adenosyl-4-methylthio-2-oxobutanoate [cytosol] <-> S-adenosyl-4-methylthio-2-oxobutanoate [mitochondrion] | several | - | - | -
dTMP(2-) transport | dTMP(2-) [cytosol] <-> dTMP(2-) [mitochondrion] | several | - | - | -
GMP(2-) transport | GMP(2-) [cytosol] <-> GMP(2-) [mitochondrion] | several | - | - | -
GDP(3-) transport | GDP(3-) [cytosol] <-> GDP(3-) [mitochondrion] | several | - | - | -
dGMP(2-) transport | dGMP(2-) [cytosol] <-> dGMP(2-) [mitochondrion] | several | - | - | -
dGDP(3-) transport | dGDP(3-) [cytosol] <-> dGDP(3-) [mitochondrion] | several | - | - | -
apo-[acp] transport | apo-[acp] [cytosol] <-> apo-[acp] [mitochondrion] | several | - | - | -
2-acyl-sn-glycero-3-phosphoethanolamine transport | 2-acyl-sn-glycero-3-phosphoethanolamine [cytosol] <-> 2-acyl-sn-glycero-3-phosphoethanolamine [mitochondrion] | several | - | - | -
1,2-diacyl-sn-glycero-3-phosphocholine transport | 1,2-diacyl-sn-glycero-3-phosphocholine [cytosol] <-> 1,2-diacyl-sn-glycero-3-phosphocholine [mitochondrion] | several | - | - | -
(R)-S-lactoylglutathionate transport | (R)-S-lactoylglutathionate [cytosol] <-> (R)-S-lactoylglutathionate [mitochondrion] | several | - | - | -
superoxide transport | superoxide [cytosol] <-> superoxide [mitochondrion] | several | - | - | -
Fe(II)-heme o transport | Fe(II)-heme o [cytosol] <-> Fe(II)-heme o [mitochondrion] | several | - | - | -
(S)-3-hydroxybutyrate transport | (S)-3-hydroxybutyrate [cytosol] <-> (S)-3-hydroxybutyrate [mitochondrion] | several | - | - | -
4-hydroxybutanoate transport | 4-hydroxybutanoate [cytosol] <-> 4-hydroxybutanoate [mitochondrion] | several | - | - | -
sulfite transport | sulfite [cytosol] <-> sulfite [mitochondrion] | several | - | - | -
Sulfur-carrier protein transport | Sulfur-carrier protein [cytosol] <-> Sulfur-carrier protein [mitochondrion] | several | - | - | -
[Enzyme]-S-sulfanylcysteine transport | [Enzyme]-S-sulfanylcysteine [cytosol] <-> [Enzyme]-S-sulfanylcysteine [mitochondrion] | several | - | - | -
L-1-pyrroline-3-hydroxy-5-carboxylate transport | L-1-pyrroline-3-hydroxy-5-carboxylate [mitochondrion] <-> L-1-pyrroline-3-hydroxy-5-carboxylate [cytosol] | several | - | - | -
D-4-hydroxy-2-oxoglutarate(2-) transport | D-4-hydroxy-2-oxoglutarate(2-) [mitochondrion] <-> D-4-hydroxy-2-oxoglutarate(2-) [cytosol] | several | - | - | -
hydroxyproline transport | hydroxyproline [endoplasmic reticulum] <-> hydroxyproline [cytosol] | several | - | - | -
hydroxyproline export | hydroxyproline [cytosol] <-> hydroxyproline [extracellular] | several | - | - | -
ceramide-1 (C24) transport | ceramide A (C24) [cytosol] <-> ceramide A (C24) [endoplasmic reticulum] | several | - | - | -
ceramide-1 (C26) transport | ceramide A (C26) [cytosol] <-> ceramide A (C26) [endoplasmic reticulum] | several | - | - | -
ceramide-2 (C24) transport | ceramide B (C24) [cytosol] <-> ceramide B (C24) [endoplasmic reticulum] | several | - | - | -
ceramide-2 (C26) transport | ceramide B (C26) [cytosol] <-> ceramide B (C26) [endoplasmic reticulum] | several | - | - | -
ceramide-3 (C24) transport | ceramide C (C24) [cytosol] <-> ceramide C (C24) [endoplasmic reticulum] | several | - | - | -
ceramide-3 (C26) transport | ceramide C (C26) [cytosol] <-> ceramide C (C26) [endoplasmic reticulum] | several | - | - | -
ceramide-4 (C24) transport | ceramide D (C24) [cytosol] <-> ceramide D (C24) [endoplasmic reticulum] | several | - | - | -
ceramide-4 (C26) transport | ceramide D (C26) [cytosol] <-> ceramide D (C26) [endoplasmic reticulum] | several | - | - | -
phytosphingosine(1+) transport | phytosphingosine(1+) [cytosol] <-> phytosphingosine(1+) [endoplasmic reticulum] | several | - | - | -
hexadecanoate transport | (9Z)-hexadecenoate [cytosol] <-> (9Z)-hexadecenoate [endoplasmic reticulum] | several | - | - | -
(9Z,12Z,15Z)-alpha-linolenate transport | (9Z,12Z,15Z)-alpha-linolenate [cytosol] <-> (9Z,12Z,15Z)-alpha-linolenate [endoplasmic reticulum] | several | - | - | -
UDP-N-acetyl-alpha-D-glucosamine(2-) transport | UDP-N-acetyl-alpha-D-glucosamine(2-) [endoplasmic reticulum] <-> UDP-N-acetyl-alpha-D-glucosamine(2-) [cytosol] | several | - | - | -
beta-D-glucose transport | beta-D-glucose [endoplasmic reticulum] <-> beta-D-glucose [cytosol] | several | - | - | -
beta-D-glucose export | beta-D-glucose [cytosol] <-> beta-D-glucose [extracellular] | several | - | - | -
CTP(4-) transport | CTP(4-) [endoplasmic reticulum] <-> CTP(4-) [cytosol] | several | - | - | -
CMP(2-) transport | CMP(2-) [mitochondrion] + CTP(4-) [cytosol] + 2 H+ [cytosol] -> CMP(2-) [cytosol] + CTP(4-) [mitochondrion] + 2 H+ [mitochondrion] | several | - | - | -
CTP(4-) transport | CTP(4-) [cytosol] <-> CTP(4-) [nucleus] | several | - | - | -
CDP(3-) transport | CDP(3-) [endoplasmic reticulum] <-> CDP(3-) [cytosol] | several | - | - | -
dolichyl phosphate transport | dolichyl phosphate [endoplasmic reticulum] <-> dolichyl phosphate [cytosol] | several | - | - | -
dolichyl phosphate export | dolichyl phosphate [cytosol] <-> dolichyl phosphate [extracellular] | several | - | - | -
hydrogen peroxide transport | hydrogen peroxide [endoplasmic reticulum] <-> hydrogen peroxide [cytosol] | several | - | - | -
S-adenosyl-L-homocysteine zwitterion transport | S-adenosyl-L-homocysteine zwitterion [cytosol] <-> S-adenosyl-L-homocysteine zwitterion [endoplasmic reticulum] | several | - | - | -
choline phosphate(1-) transport | choline phosphate(1-) [cytosol] <-> choline phosphate(1-) [endoplasmic reticulum] | several | - | - | -
sn-glycero-3-phosphoethanolamine zwitterion transport | sn-glycero-3-phosphoethanolamine zwitterion [cytosol] <-> sn-glycero-3-phosphoethanolamine zwitterion [endoplasmic reticulum] | several | - | - | -
lignocerate transport | lignocerate [cytosol] <-> lignocerate [endoplasmic reticulum] | several | - | - | -
UDP(3-) transport | UDP(3-) [cytosol] <-> UDP(3-) [endoplasmic reticulum] | several | - | - | -
UDP(3-) export | UDP(3-) [cytosol] <-> UDP(3-) [extracellular] | several | - | - | -
GDP(3-) transport | GDP(3-) [cytosol] <-> GDP(3-) [endoplasmic reticulum] | several | - | - | -
GDP(3-) export | GDP(3-) [cytosol] <-> GDP(3-) [extracellular] | several | - | - | -
(1->4)-beta-D-mannan transport | Mannan [cytosol] <-> Mannan [endoplasmic reticulum] | several | - | - | -
isopentenyl diphosphate export | isopentenyl diphosphate [cytosol] <-> isopentenyl diphosphate [extracellular] | several | - | - | -
dimethylallyl diphosphate export | dimethylallyl diphosphate [cytosol] <-> dimethylallyl diphosphate [extracellular] | several | - | - | -
5-O-phosphonato-alpha-D-ribofuranosyl diphosphate(5-) transport | 5-O-phosphonato-alpha-D-ribofuranosyl diphosphate(5-) [cytosol] <-> 5-O-phosphonato-alpha-D-ribofuranosyl diphosphate(5-) [endoplasmic reticulum] | several | - | - | -
GMP(2-) transport | GMP(2-) [cytosol] <-> GMP(2-) [endoplasmic reticulum] | several | - | - | -
IMP(2-) transport | IMP(2-) [cytosol] <-> IMP(2-) [endoplasmic reticulum] | several | - | - | -
5'-xanthylate(2-) transport | 5'-xanthylate(2-) [cytosol] <-> 5'-xanthylate(2-) [endoplasmic reticulum] | several | - | - | -
all-trans-hexaprenyl diphosphate transport | all-trans-hexaprenyl diphosphate [cytosol] <-> all-trans-hexaprenyl diphosphate [endoplasmic reticulum] | several | - | - | -
isopentenyl diphosphate transport | isopentenyl diphosphate [cytosol] <-> isopentenyl diphosphate [endoplasmic reticulum] | several | - | - | -
isopentenyl diphosphate transport | isopentenyl diphosphate [cytosol] <-> isopentenyl diphosphate [peroxisome] | several | - | - | -
phosphatidate(2-) transport | phosphatidate [cytosol] <-> phosphatidate [endoplasmic reticulum] | several | - | - | -
myo-Inositol transport | myo-Inositol [cytosol] <-> myo-Inositol [endoplasmic reticulum] | several | - | - | -
1-phosphatidyl-1D-myo-inositol 3-phosphate(3-) transport | 1-phosphatidyl-1D-myo-inositol 3-phosphate(3-) [cytosol] <-> 1-phosphatidyl-1D-myo-inositol 3-phosphate(3-) [endoplasmic reticulum] | several | - | - | -
acyl-carrier protein transport | acyl-carrier protein [cytosol] <-> acyl-carrier protein [endoplasmic reticulum] | several | - | - | -
2,4-dinitrophenyl-S-glutathione | 2,4-dinitrophenyl-S-glutathione [cytosol] <-> 2,4-dinitrophenyl-S-glutathione [endoplasmic reticulum] | several | - | - | -
2,4-dinitrophenyl-S-glutathione | 2,4-dinitrophenyl-S-glutathione [cytosol] <-> 2,4-dinitrophenyl-S-glutathione [peroxisome] | several | - | - | -
chloride transport | chloride [cytosol] <-> chloride [endoplasmic reticulum] | several | - | - | -
chloride transport | chloride [cytosol] <-> chloride [peroxisome] | several | - | - | -
D-glyceraldehyde 3-phosphate(2-) transport | D-glyceraldehyde 3-phosphate(2-) [cytosol] <-> D-glyceraldehyde 3-phosphate(2-) [peroxisome] | several | - | - | -
dihydroxyacetone transport | dihydroxyacetone [cytosol] <-> dihydroxyacetone [peroxisome] | several | - | - | -
dGTP(4-) transport | dGTP(4-) [cytosol] <-> dGTP(4-) [nucleus] | several | - | - | -
dGDP(3-) transport | dGDP(3-) [cytosol] <-> dGDP(3-) [nucleus] | several | - | - | -
hydrogenphosphate transport | phosphate [cytosol] <-> phosphate [nucleus] | several | - | - | -
1-phosphatidyl-1D-myo-inositol(1-) transport | 1-phosphatidyl-1D-myo-inositol(1-) [cytosol] <-> 1-phosphatidyl-1D-myo-inositol(1-) [nucleus] | several | - | - | -
1-phosphatidyl-1D-myo-inositol 4,5-bisphosphate(5-) transport | 1-phosphatidyl-1D-myo-inositol 4,5-bisphosphate(5-) [cytosol] <-> 1-phosphatidyl-1D-myo-inositol 4,5-bisphosphate(5-) [nucleus] | several | - | - | -
dATP(4-) transport | dATP(4-) [cytosol] <-> dATP(4-) [nucleus] | several | - | - | -
dADP(3-) transport | dADP(3-) [cytosol] <-> dADP(3-) [nucleus] | several | - | - | -
choline phosphate(1-) transport | choline phosphate(1-) [cytosol] <-> choline phosphate(1-) [nucleus] | several | - | - | -
N(6)-acetyl-L-lysine transport | N(6)-acetyl-L-lysine [cytosol] <-> N(6)-acetyl-L-lysine [nucleus] | several | - | - | -
thymine transport | thymine [cytosol] <-> thymine [nucleus] | several | - | - | -
D-xylulose 5-phosphate transport | D-xylulose 5-phosphate [cytosol] <-> D-xylulose 5-phosphate [peroxisome] | several | - | - | -
Triphosphate transport | triphosphate [cytosol] <-> triphosphate [nucleus] | several | - | - | -
carnitne shuttle transport of (6Z,9Z,12Z)-octadecatrienoyl-CoA | (2E,9Z)-octadecadienoyl-Carnitine [cytosol] <-> (2E,9Z)-octadecadienoyl-Carnitine [peroxisome] | several | - | - | -
carnitne shuttle transport of (6Z,9Z,12Z)-octadecatrienoyl-CoA | (2E,7Z,10Z)-hexadecatrienoyl-Carnitine [cytosol] <-> (2E,7Z,10Z)-hexadecatrienoyl-Carnitine [peroxisome] | several | - | - | -
carnitne shuttle transport of (6Z,9Z,12Z)-octadecatrienoyl-CoA | (6Z,9Z,12Z)-octadecatrienoyl-Carnitine [cytosol] <-> (6Z,9Z,12Z)-octadecatrienoyl-Carnitine [peroxisome] | several | - | - | -
(4Z)-Octenoyl-CoA transport | (4Z)-Octenoyl-carnitine [cytosol] <-> (4Z)-Octenoyl-carnitine [peroxisome] | several | - | - | -
L-2-aminoadipate(1-) transport | L-2-aminoadipate(1-) [mitochondrion] <-> L-2-aminoadipate(1-) [cytosol] | several | - | - | -